Pentose phosphate pathway in an organism or community that the file does not name
Subsystem of lane121s003980_megahit (franciscozorrilla/soil_auxo), a genome-scale metabolic model of an organism or community that the file does not name. It holds 10 reactions and 8 genes.
The model file names no subsystems; reactions are grouped by the subsystem or pathway that their identifiers have in BiGG, VMH, KEGG or MetaCyc, so a group may be only a fragment of its pathway.

1. 2-dehydro-3-deoxy-phosphogluconate aldolase (EDA), EC 4.1.2.14, 4.1.2.55
   2-Dehydro-3-deoxy-D-gluconate 6-phosphate => Glyceraldehyde 3-phosphate + Pyruvate  (cytosol)

2. Transaldolase (TALA), EC 2.2.1.2
   Glyceraldehyde 3-phosphate + Sedoheptulose 7-phosphate <=> D-Erythrose 4-phosphate + D-Fructose 6-phosphate  (cytosol)
   Genes: k141_141_flag_1_multi_250_9676_len_185380_116

3. Transketolase (TKT2), EC 2.2.1.1
   D-Erythrose 4-phosphate + D-Xylulose 5-phosphate <=> D-Fructose 6-phosphate + Glyceraldehyde 3-phosphate  (cytosol)
   Genes: k141_109_flag_0_multi_231_9899_len_274017_47

4. Transketolase (TKT1), EC 2.2.1.1
   Alpha-D-Ribose 5-phosphate + D-Xylulose 5-phosphate <=> Glyceraldehyde 3-phosphate + Sedoheptulose 7-phosphate  (cytosol)
   Genes: k141_109_flag_0_multi_231_9899_len_274017_47

5. Glucose 6-phosphate dehydrogenase (G6PDH2r), EC 1.1.1.363, 1.1.1.49
   D-Glucose 6-phosphate + NADP+ <=> 6-phospho-D-glucono-1,5-lactone + H+ + NADPH  (cytosol)

6. 6-phosphogluconolactonase (PGL), EC 3.1.1.31
   6-phospho-D-glucono-1,5-lactone + H2O => 6-Phospho-D-gluconate + H+  (cytosol)
   Genes: k141_137_flag_0_multi_243_9786_len_578528_34

7. Phosphogluconate dehydrogenase (GND), EC 1.1.1.351, 1.1.1.44
   6-Phospho-D-gluconate + NADP+ => CO2 + NADPH + D-Ribulose 5-phosphate  (cytosol)
   Genes: k141_115_flag_0_multi_196_6027_len_197715_188

8. Ribulose 5-phosphate 3-epimerase (RPE), EC 5.1.3.1
   D-Ribulose 5-phosphate <=> D-Xylulose 5-phosphate  (cytosol)
   Genes: k141_137_flag_0_multi_243_9786_len_578528_207

9. Ribose-5-phosphate isomerase (RPI), EC 5.3.1.6
   Alpha-D-Ribose 5-phosphate <=> D-Ribulose 5-phosphate  (cytosol)
   Genes: k141_163_flag_1_multi_202_9639_len_280140_154 or k141_16_flag_0_multi_265_9762_len_279124_177

10. Glucose 6 phosphate isomerase (G6PI), EC 5.1.3.15, 5.3.1.9
   D-Glucose 6-phosphate <=> Beta D glucose 6 phosphate  (cytosol)
   Genes: k141_124_flag_0_multi_258_5493_len_283475_302

Genes: k141_124_flag_0_multi_258_5493_len_283475_302, k141_115_flag_0_multi_196_6027_len_197715_188, k141_137_flag_0_multi_243_9786_len_578528_34, k141_137_flag_0_multi_243_9786_len_578528_207, k141_163_flag_1_multi_202_9639_len_280140_154, k141_16_flag_0_multi_265_9762_len_279124_177, k141_141_flag_1_multi_250_9676_len_185380_116, k141_109_flag_0_multi_231_9899_len_274017_47